One subsystem of Pseudomonas_E_qingdaonensis_S29_bc29_testmultiplegenomes (TheMEMOLab/SalmonMicrobialGenomeAtlas_SMGA), a genome-scale metabolic model of an organism or community that the file does not name: 13 reactions and 20 genes.

1. 5-Hydroxy-L-Tryptophan Decarboxy-Lyase, EC 4.1.1.28
   5-hydroxy-L-tryptophan + proton -> Carbon dioxide + Serotonin  (cytosol)
   Genes: Pseudomonas_E_qingdaonensis_S29_bc29__testmultiplegenomes.RAST.CDS.2359 or Pseudomonas_E_qingdaonensis_S29_bc29__testmultiplegenomes.RAST.CDS.2360

2. 5-Hydroxykynurenamine Decarboxy-Lyase, EC 4.1.1.28
   5-hydroxykynurenine + proton -> 5-Hydroxykynurenamine + Carbon dioxide  (cytosol)
   Genes: Pseudomonas_E_qingdaonensis_S29_bc29__testmultiplegenomes.RAST.CDS.2359 or Pseudomonas_E_qingdaonensis_S29_bc29__testmultiplegenomes.RAST.CDS.2360

3. Acetyl Coenzyme A C-Acetyltransferase, EC 2.3.1.9
   2 Acetyl-CoA <-> Acetoacetyl-CoA + Coenzyme A  (cytosol)
   Genes: (Pseudomonas_E_qingdaonensis_S29_bc29__testmultiplegenomes.RAST.CDS.1830 or Pseudomonas_E_qingdaonensis_S29_bc29__testmultiplegenomes.RAST.CDS.1829 or Pseudomonas_E_qingdaonensis_S29_bc29__testmultiplegenomes.RAST.CDS.2427 or Pseudomonas_E_qingdaonensis_S29_bc29__testmultiplegenomes.RAST.CDS.2192) or (Pseudomonas_E_qingdaonensis_S29_bc29__testmultiplegenomes.RAST.CDS.2427 or Pseudomonas_E_qingdaonensis_S29_bc29__testmultiplegenomes.RAST.CDS.2192 or Pseudomonas_E_qingdaonensis_S29_bc29__testmultiplegenomes.RAST.CDS.592 or Pseudomonas_E_qingdaonensis_S29_bc29__testmultiplegenomes.RAST.CDS.4036)

4. anthranilate synthase, EC 4.1.3.27
   chorismate + L-glutamine -> anthranilate + L-glutamate + proton + Pyruvate  (cytosol)
   Genes: (Pseudomonas_E_qingdaonensis_S29_bc29__testmultiplegenomes.RAST.CDS.5471 or Pseudomonas_E_qingdaonensis_S29_bc29__testmultiplegenomes.RAST.CDS.5472) and Pseudomonas_E_qingdaonensis_S29_bc29__testmultiplegenomes.RAST.CDS.5473

5. anthranilate phosphoribosyltransferase, EC 2.4.2.18
   anthranilate + 5-Phospho-alpha-D-ribose 1-diphosphate -> Diphosphate + N-(5-Phospho-D-ribosyl)anthranilate  (cytosol)
   Genes: Pseudomonas_E_qingdaonensis_S29_bc29__testmultiplegenomes.RAST.CDS.5474

6. phosphoribosylanthranilate isomerase, EC 5.3.1.24
   N-(5-Phospho-D-ribosyl)anthranilate <-> 1-(2-Carboxyphenylamino)-1-deoxy-D-ribulose 5-phosphate  (cytosol)
   Genes: Pseudomonas_E_qingdaonensis_S29_bc29__testmultiplegenomes.RAST.CDS.458

7. indole-3-glycerol-phosphate synthase, EC 4.1.1.48
   1-(2-Carboxyphenylamino)-1-deoxy-D-ribulose 5-phosphate + proton -> C-(3-Indolyl)-glycerol 3-phosphate + Carbon dioxide + Water  (cytosol)
   Genes: Pseudomonas_E_qingdaonensis_S29_bc29__testmultiplegenomes.RAST.CDS.5476 or Pseudomonas_E_qingdaonensis_S29_bc29__testmultiplegenomes.RAST.CDS.5475

8. tryptophan synthase (indoleglycerol phosphate), EC 4.2.1.20
   C-(3-Indolyl)-glycerol 3-phosphate + L-serine -> Glyceraldehyde 3-phosphate + Water + L-tryptophan  (cytosol)
   Genes: Pseudomonas_E_qingdaonensis_S29_bc29__testmultiplegenomes.RAST.CDS.4714 and (Pseudomonas_E_qingdaonensis_S29_bc29__testmultiplegenomes.RAST.CDS.4712 or Pseudomonas_E_qingdaonensis_S29_bc29__testmultiplegenomes.RAST.CDS.4713)

9. (1S,2R)-1-C-(indol-3-yl)glycerol 3-phosphate
   C-(3-Indolyl)-glycerol 3-phosphate <-> Glyceraldehyde 3-phosphate + Indole  (cytosol)
   Genes: Pseudomonas_E_qingdaonensis_S29_bc29__testmultiplegenomes.RAST.CDS.4714 and (Pseudomonas_E_qingdaonensis_S29_bc29__testmultiplegenomes.RAST.CDS.4712 or Pseudomonas_E_qingdaonensis_S29_bc29__testmultiplegenomes.RAST.CDS.4713)

10. tryptophan synthase (indole), EC 4.2.1.122, 4.2.1.20
   Indole + L-serine -> Water + L-tryptophan  (cytosol)
   Genes: Pseudomonas_E_qingdaonensis_S29_bc29__testmultiplegenomes.RAST.CDS.4714 and (Pseudomonas_E_qingdaonensis_S29_bc29__testmultiplegenomes.RAST.CDS.4712 or Pseudomonas_E_qingdaonensis_S29_bc29__testmultiplegenomes.RAST.CDS.4713)

11. L-Tryptophan Decarboxy-Lyase, EC 4.1.1.28
   proton + L-tryptophan -> Carbon dioxide + Tryptamine  (cytosol)
   Genes: Pseudomonas_E_qingdaonensis_S29_bc29__testmultiplegenomes.RAST.CDS.2360 or Pseudomonas_E_qingdaonensis_S29_bc29__testmultiplegenomes.RAST.CDS.2359

12. Tryptophan 2-monooxygenase
   O2 + L-tryptophan -> Carbon dioxide + Water + Indole-3-acetamide  (cytosol)
   Genes: Pseudomonas_E_qingdaonensis_S29_bc29__testmultiplegenomes.RAST.CDS.112 or Pseudomonas_E_qingdaonensis_S29_bc29__testmultiplegenomes.RAST.CDS.111

13. anthranilate synthase 2, EC 4.1.3.27
   chorismate + Ammonium -> anthranilate + Water + proton + Pyruvate  (cytosol)
   Genes: (Pseudomonas_E_qingdaonensis_S29_bc29__testmultiplegenomes.RAST.CDS.5471 or Pseudomonas_E_qingdaonensis_S29_bc29__testmultiplegenomes.RAST.CDS.5472) and Pseudomonas_E_qingdaonensis_S29_bc29__testmultiplegenomes.RAST.CDS.5473

Subsystem: Tryptophan metabolism